Pathway: Metabolic pathways - Brucella pinnipedialis 6/566 (part 4 of 8)
KEGG pathway bpv01100
Organism: Brucella pinnipedialis 6/566 (Prokaryotes > Bacteria > Alphaproteobacteria > Brucella)
Derived from the reference map by orthology, which does not show that the pathway is active here.

Cobalamin biosynthesis, anaerobic, uroporphyrinogen III => sirohydrochlorin => cobyrinate a,c-diamide (module M00924, partly present):
(1) Uroporphyrinogen III <=> Precorrin 2. 2 S-Adenosyl-L-methionine + Uroporphyrinogen III <=> 2 S-Adenosyl-L-homocysteine + Precorrin 2 (R03194, EC 2.1.1.107). Catalysed by uroporphyrin-III C-methyltransferase / precorrin-2 dehydrogenase / sirohydrochlorin ferrochelatase: cobA (DK65_1191); uroporphyrin-III C-methyltransferase: cobA (DK65_83).
(2) Precorrin 2 <=> Sirohydrochlorin. Precorrin 2 + NAD+ <=> Sirohydrochlorin + NADH + H+ (R03947, EC 1.3.1.76). Catalysed by uroporphyrin-III C-methyltransferase / precorrin-2 dehydrogenase / sirohydrochlorin ferrochelatase: cobA.
(3) Sirohydrochlorin <=> Cobalt-sirohydrochlorin. Reaction R05807. No gene is listed for this step.
(4) Cobalt-sirohydrochlorin <=> Cobalt-factor III. Cobalt-sirohydrochlorin + S-Adenosyl-L-methionine <=> Cobalt-factor III + S-Adenosyl-L-homocysteine (R05808, EC 2.1.1.151). Catalysed by precorrin-2/cobalt-factor-2 C20-methyltransferase: cobI (DK65_92).
(5) Cobalt-factor III <=> Cobalt-precorrin 4. S-Adenosyl-L-methionine + Cobalt-factor III + Reduced acceptor <=> S-Adenosyl-L-homocysteine + Cobalt-precorrin 4 + Acceptor (R11580, EC 2.1.1.272). Catalysed by precorrin-3B C17-methyltransferase / cobalt-factor III methyltransferase: DK65_79; cobalt-precorrin 5A hydrolase / cobalt-factor III methyltransferase / precorrin-3B C17-methyltransferase: cobJ (DK65_91).
(6) Cobalt-precorrin 4 <=> Cobalt-precorrin 5A. Cobalt-precorrin 4 + S-Adenosyl-L-methionine <=> Cobalt-precorrin 5A + S-Adenosyl-L-homocysteine (R05810, EC 2.1.1.271). Catalysed by precorrin-4/cobalt-precorrin-4 C11-methyltransferase: cobM (DK65_81).
(7) Cobalt-precorrin 5A <=> Cobalt-precorrin 5B. Cobalt-precorrin 5A + H2O <=> Cobalt-precorrin 5B + Acetaldehyde (R07772, EC 3.7.1.12). Catalysed by cobalt-precorrin 5A hydrolase / cobalt-factor III methyltransferase / precorrin-3B C17-methyltransferase: cobJ.
(8) Cobalt-precorrin 5B <=> Cobalt-precorrin 6. Cobalt-precorrin 5B + S-Adenosyl-L-methionine <=> Cobalt-precorrin 6 + S-Adenosyl-L-homocysteine (R07773, EC 2.1.1.195). Catalysed by cobalt-precorrin-5B (C1)-methyltransferase: cbiD (DK65_82).
(9) Cobalt-precorrin 6 <=> Cobalt-dihydro-precorrin 6. Cobalt-precorrin 6 + NADH + H+ <=> Cobalt-dihydro-precorrin 6 + NAD+ (R05812, EC 1.3.1.106). Catalysed by precorrin-6A/cobalt-precorrin-6A reductase: DK65_80.
(10) Cobalt-dihydro-precorrin 6 <=> Cobalt-precorrin 7. Cobalt-dihydro-precorrin 6 + S-Adenosyl-L-methionine <=> Cobalt-precorrin 7 + S-Adenosyl-L-homocysteine + CO2 (R07774, EC 2.1.1.196). Catalysed by precorrin-6B C5,15-methyltransferase / cobalt-precorrin-6B C5,C15-methyltransferase: cbiT (DK65_95).
(11) Cobalt-precorrin 7 <=> Cobalt-precorrin 8. Cobalt-precorrin 7 + S-Adenosyl-L-methionine <=> Cobalt-precorrin 8 + S-Adenosyl-L-homocysteine (R07775, EC 2.1.1.289). Catalysed by precorrin-6B C5,15-methyltransferase / cobalt-precorrin-6B C5,C15-methyltransferase: cbiT.
(12) Cobalt-precorrin 8 <=> Cobyrinate (R05814, EC 5.4.99.60). Catalysed by precorrin-8X/cobalt-precorrin-8 methylmutase: DK65_93.
(13) Cobyrinate <=> Cob(II)yrinate a,c diamide. Cobyrinate + 2 L-Glutamine + 2 ATP + 2 H2O <=> Cob(II)yrinate a,c diamide + 2 L-Glutamate + 2 ADP + 2 Orthophosphate (R05815, EC 6.3.5.11). Catalysed by cobyrinic acid a,c-diamide synthase: cobB (DK65_84).

Heme biosynthesis, plants and bacteria, glutamate => heme (module M00121, partly present):
(1) L-Glutamate <=> L-Glutamyl-tRNA(Glu). tRNA(Glu) + L-Glutamate + ATP <=> L-Glutamyl-tRNA(Glu) + Diphosphate + AMP (R05578, EC 6.1.1.17). Catalysed by glutamyl-tRNA synthetase: gltX (DK65_229), gltX (DK65_360).
(2) L-Glutamyl-tRNA(Glu) <=> (S)-4-Amino-5-oxopentanoate. Reaction R04109. No gene is listed for this step.
(3) (S)-4-Amino-5-oxopentanoate <=> 5-Aminolevulinate. 5-Aminolevulinate <=> (S)-4-Amino-5-oxopentanoate (R02272, EC 5.4.3.8). Catalysed by glutamate-1-semialdehyde 2,1-aminomutase: DK65_2554, DK65_3185.
(4) 5-Aminolevulinate <=> Porphobilinogen. 2 5-Aminolevulinate <=> Porphobilinogen + 2 H2O (R00036, EC 4.2.1.24). Catalysed by porphobilinogen synthase: hemB (DK65_606).
(5) Porphobilinogen <=> Hydroxymethylbilane. 4 Porphobilinogen + H2O <=> Hydroxymethylbilane + 4 Ammonia (R00084, EC 2.5.1.61). Catalysed by hydroxymethylbilane synthase: hemC (DK65_1634).
(6) Hydroxymethylbilane <=> Uroporphyrinogen III. Hydroxymethylbilane <=> Uroporphyrinogen III + H2O (R03165, EC 4.2.1.75). Catalysed by uroporphyrinogen-III synthase: DK65_1635.
(7) Uroporphyrinogen III <=> Coproporphyrinogen III. Uroporphyrinogen III <=> Coproporphyrinogen III + 4 CO2 (R03197, EC 4.1.1.37). Catalysed by uroporphyrinogen decarboxylase: hemE (DK65_1469).
(8) Coproporphyrinogen III <=> Protoporphyrinogen IX. Coproporphyrinogen III + Oxygen <=> Protoporphyrinogen IX + 2 CO2 + 2 H2O (R03220, EC 1.3.3.3). Catalysed by coproporphyrinogen III oxidase: DK65_1940. Alternatively: Coproporphyrinogen III + 2 S-Adenosyl-L-methionine <=> Protoporphyrinogen IX + 2 CO2 + 2 L-Methionine + 2 5'-Deoxyadenosine (R06895, EC 1.3.98.3). Catalysed by oxygen-independent coproporphyrinogen III oxidase: hemN (DK65_2458), DK65_706.
(9) Protoporphyrinogen IX <=> Protoporphyrin. Protoporphyrinogen IX + 3 Acceptor <=> Protoporphyrin + 3 Reduced acceptor (R12605, EC 1.3.99.-). Catalysed by protoporphyrinogen IX oxidase: DK65_1470.
(10) Protoporphyrin <=> Heme. Protoporphyrin + Fe2+ <=> Heme + 2 H+ (R00310, EC 4.98.1.1). Catalysed by protoporphyrin/coproporphyrin ferrochelatase: hemH (DK65_2383).

Cobalamin biosynthesis, aerobic, uroporphyrinogen III => precorrin 2 => cobyrinate a,c-diamide (module M00925, partly present):
(1) Uroporphyrinogen III <=> Precorrin 2. Reaction R03194 (cobA), as in step 1 of module M00924.
(2) Precorrin 2 <=> Precorrin 3A. S-Adenosyl-L-methionine + Precorrin 2 <=> S-Adenosyl-L-homocysteine + Precorrin 3A + H+ (R03948, EC 2.1.1.130). Catalysed by precorrin-2/cobalt-factor-2 C20-methyltransferase: cobI.
(3) Precorrin 3A <=> Precorrin 3B. Precorrin 3A + Oxygen + NADH + H+ <=> Precorrin 3B + NAD+ + H2O (R05217, EC 1.14.13.83). Catalysed by precorrin-3B synthase: cobG (DK65_94).
(4) Precorrin 3B <=> Precorrin 4. S-Adenosyl-L-methionine + Precorrin 3B <=> S-Adenosyl-L-homocysteine + Precorrin 4 (R05180, EC 2.1.1.131). Catalysed by precorrin-3B C17-methyltransferase / cobalt-factor III methyltransferase: DK65_79; cobalt-precorrin 5A hydrolase / cobalt-factor III methyltransferase / precorrin-3B C17-methyltransferase: cobJ.
(5) Precorrin 4 <=> Precorrin 5. S-Adenosyl-L-methionine + Precorrin 4 <=> S-Adenosyl-L-homocysteine + Precorrin 5 (R05181, EC 2.1.1.133). Catalysed by precorrin-4/cobalt-precorrin-4 C11-methyltransferase: cobM.
(6) Precorrin 5 <=> Precorrin 6X. Reaction R05219. No gene is listed for this step.
(7) Precorrin 6X <=> Precorrin 6Y. Precorrin 6Y + NADP+ <=> Precorrin 6X + NADPH + H+ (R05150, EC 1.3.1.54). Catalysed by precorrin-6A/cobalt-precorrin-6A reductase: DK65_80.
(8) Precorrin 6Y <=> Precorrin 8X. 2 S-Adenosyl-L-methionine + Precorrin 6Y <=> 2 S-Adenosyl-L-homocysteine + Precorrin 8X + CO2 (R05149, EC 2.1.1.132). Catalysed by precorrin-6B C5,15-methyltransferase / cobalt-precorrin-6B C5,C15-methyltransferase: cbiT.
(9) Precorrin 8X <=> Hydrogenobyrinate (R05177, EC 5.4.99.61). Catalysed by precorrin-8X/cobalt-precorrin-8 methylmutase: DK65_93.
(10) Hydrogenobyrinate <=> Hydrogenobyrinate a,c diamide. Hydrogenobyrinate + 2 L-Glutamine + 2 ATP + 2 H2O <=> Hydrogenobyrinate a,c diamide + 2 Orthophosphate + 2 L-Glutamate + 2 ADP (R05224, EC 6.3.5.9). Catalysed by cobyrinic acid a,c-diamide synthase: cobB.
(11) Hydrogenobyrinate a,c diamide <=> Cob(II)yrinate a,c diamide. Hydrogenobyrinate a,c diamide + Cobalt ion + ATP + H2O <=> Cob(II)yrinate a,c diamide + Orthophosphate + ADP + H+ (R05227, EC 6.6.1.2). Catalysed by cobaltochelatase CobN: cobN (DK65_74); cobaltochelatase CobS: cobS (DK65_1512); cobaltochelatase CobT: cobT (DK65_1513).

KDO2-lipid A biosynthesis, Raetz pathway, LpxL-LpxM type (module M00060, partly present):
(1) UDP-N-acetyl-alpha-D-glucosamine <=> UDP-3-O-(3-hydroxytetradecanoyl)-N-acetylglucosamine. (3R)-3-Hydroxytetradecanoyl-[acyl-carrier protein] + UDP-N-acetyl-alpha-D-glucosamine <=> Acyl-carrier protein + UDP-3-O-(3-hydroxytetradecanoyl)-N-acetylglucosamine (R04567, EC 2.3.1.129). Catalysed by UDP-N-acetylglucosamine acyltransferase: lpxA (DK65_225).
(2) UDP-3-O-(3-hydroxytetradecanoyl)-N-acetylglucosamine <=> UDP-3-O-(3-hydroxytetradecanoyl)-D-glucosamine. UDP-3-O-(3-hydroxytetradecanoyl)-N-acetylglucosamine + H2O <=> UDP-3-O-(3-hydroxytetradecanoyl)-D-glucosamine + Acetate (R04587, EC 3.5.1.108). Catalysed by UDP-3-O-[3-hydroxymyristoyl] N-acetylglucosamine deacetylase: lpxC (DK65_2054).
(3) UDP-3-O-(3-hydroxytetradecanoyl)-D-glucosamine <=> UDP-2,3-bis(3-hydroxytetradecanoyl)glucosamine. UDP-3-O-(3-hydroxytetradecanoyl)-D-glucosamine + (3R)-3-Hydroxytetradecanoyl-[acyl-carrier protein] <=> UDP-2,3-bis(3-hydroxytetradecanoyl)glucosamine + Acyl-carrier protein (R04550, EC 2.3.1.191). Catalysed by UDP-3-O-[3-hydroxymyristoyl] glucosamine N-acyltransferase: lpxD (DK65_223).
(4) UDP-2,3-bis(3-hydroxytetradecanoyl)glucosamine <=> Lipid X. UDP-2,3-bis(3-hydroxytetradecanoyl)glucosamine + H2O <=> UMP + Lipid X (R04549, EC 3.6.1.54). Catalysed by UDP-2,3-diacylglucosamine hydrolase: DK65_226.
(5) UDP-2,3-bis(3-hydroxytetradecanoyl)glucosamine + Lipid X <=> Lipid A disaccharide. UDP-2,3-bis(3-hydroxytetradecanoyl)glucosamine + Lipid X <=> UDP + Lipid A disaccharide (R04606, EC 2.4.1.182). Catalysed by lipid-A-disaccharide synthase: lpxB (DK65_227).
(6) Lipid A disaccharide <=> 2,3,2'3'-Tetrakis(3-hydroxytetradecanoyl)-D-glucosaminyl-1,6-beta-D-glucosamine 1,4'-bisphosphate. ATP + Lipid A disaccharide <=> ADP + 2,3,2'3'-Tetrakis(3-hydroxytetradecanoyl)-D-glucosaminyl-1,6-beta-D-glucosamine 1,4'-bisphosphate (R04657, EC 2.7.1.130). Catalysed by tetraacyldisaccharide 4'-kinase: lpxK (DK65_2259).
(7) 2,3,2'3'-Tetrakis(3-hydroxytetradecanoyl)-D-glucosaminyl-1,6-beta-D-glucosamine 1,4'-bisphosphate <=> 3-Deoxy-D-manno-octulosonyl-lipid IV(A). 2,3,2'3'-Tetrakis(3-hydroxytetradecanoyl)-D-glucosaminyl-1,6-beta-D-glucosamine 1,4'-bisphosphate + CMP-3-deoxy-D-manno-octulosonate <=> 3-Deoxy-D-manno-octulosonyl-lipid IV(A) + CMP (R04658, EC 2.4.99.12). Catalysed by 3-deoxy-D-manno-octulosonic-acid transferase: DK65_2260.
(8) 3-Deoxy-D-manno-octulosonyl-lipid IV(A) <=> KDO2-lipid IVA. 3-Deoxy-D-manno-octulosonyl-lipid IV(A) + CMP-3-deoxy-D-manno-octulosonate <=> KDO2-lipid IVA + CMP (R05074, EC 2.4.99.13). Catalysed by 3-deoxy-D-manno-octulosonic-acid transferase: DK65_2260.
(9) KDO2-lipid IVA <=> Lauroyl-KDO2-lipid IV(A). Dodecanoyl-[acyl-carrier protein] + KDO2-lipid IVA <=> Lauroyl-KDO2-lipid IV(A) + Acyl-carrier protein (R05146, EC 2.3.1.241). Catalysed by Kdo2-lipid IVA lauroyltransferase/acyltransferase: DK65_519.
(10) Lauroyl-KDO2-lipid IV(A) <=> KDO2-lipid A. Reaction R05075. No gene is listed for this step.

Cobalamin biosynthesis, cobyrinate a,c-diamide => cobalamin (module M00122, partly present):
(1) Cob(II)yrinate a,c diamide <=> Adenosyl cobyrinate a,c diamide. 2 ATP + 2 Cob(II)yrinate a,c diamide + [Reduced NADPH---hemoprotein reductase] <=> 2 Triphosphate + 2 Adenosyl cobyrinate a,c diamide + [Oxidized NADPH---hemoprotein reductase] (R12184, EC 2.5.1.17). Catalysed by cob(I)alamin adenosyltransferase: DK65_1555; cob(I)alamin adenosyltransferase: cobO (DK65_75).
(2) Adenosyl cobyrinate a,c diamide <=> Adenosyl cobyrinate hexaamide. Adenosyl cobyrinate a,c diamide + 4 L-Glutamine + 4 ATP + 4 H2O <=> Adenosyl cobyrinate hexaamide + 4 L-Glutamate + 4 Orthophosphate + 4 ADP (R05225, EC 6.3.5.10). Catalysed by adenosylcobyric acid synthase: cobQ (DK65_69).
(3) Adenosyl cobyrinate hexaamide <=> Adenosyl cobinamide. ATP + Adenosyl cobyrinate hexaamide + (R)-1-Aminopropan-2-ol <=> ADP + Orthophosphate + Adenosyl cobinamide (R07302, EC 6.3.1.10). Catalysed by cobalamin biosynthesis protein CobC: DK65_85; adenosylcobinamide-phosphate synthase: cobD (DK65_87).
(4) Adenosyl cobinamide <=> Adenosyl cobinamide phosphate. Adenosyl cobinamide + ATP <=> Adenosyl cobinamide phosphate + ADP (R05221, EC 2.7.1.156). Catalysed by adenosylcobinamide kinase / adenosylcobinamide-phosphate guanylyltransferase: cobP (DK65_72). Alternatively: Adenosyl cobinamide + GTP <=> Adenosyl cobinamide phosphate + GDP (R06558, EC 2.7.1.156). Catalysed by adenosylcobinamide kinase / adenosylcobinamide-phosphate guanylyltransferase: cobP.
- Alternative to steps 3-4: Adenosyl cobyrinate hexaamide <=> Adenosyl cobinamide phosphate. Adenosyl cobyrinate hexaamide + D-1-Aminopropan-2-ol O-phosphate + ATP <=> Adenosyl cobinamide phosphate + ADP + Orthophosphate (R06529, EC 6.3.1.10). Catalysed by cobalamin biosynthesis protein CobC: DK65_85; adenosylcobinamide-phosphate synthase: cobD.
(5) Adenosyl cobinamide phosphate <=> Adenosine-GDP-cobinamide. Adenosyl cobinamide phosphate + GTP <=> Adenosine-GDP-cobinamide + Diphosphate (R05222, EC 2.7.7.62). Catalysed by adenosylcobinamide kinase / adenosylcobinamide-phosphate guanylyltransferase: cobP.
(6) New starting compound: Dimethylbenzimidazole <=> N1-(5-Phospho-alpha-D-ribosyl)-5,6-dimethylbenzimidazole. Nicotinate D-ribonucleotide + Dimethylbenzimidazole <=> Nicotinate + N1-(5-Phospho-alpha-D-ribosyl)-5,6-dimethylbenzimidazole + H+ (R04148, EC 2.4.2.21). Catalysed by nicotinate-nucleotide--dimethylbenzimidazole phosphoribosyltransferase: cobT (DK65_504).
(7) N1-(5-Phospho-alpha-D-ribosyl)-5,6-dimethylbenzimidazole <=> alpha-Ribazole. Reaction R04594. No gene is listed for this step.
(8) Adenosine-GDP-cobinamide + alpha-Ribazole <=> Cobamide coenzyme. Cobamide coenzyme + GMP <=> Adenosine-GDP-cobinamide + alpha-Ribazole (R05223, EC 2.7.8.26). Catalysed by adenosylcobinamide-GDP ribazoletransferase: cobS (DK65_505).

Riboflavin biosynthesis, plants and bacteria, GTP => riboflavin/FMN/FAD (module M00125, partly present):
(1) GTP <=> 2,5-Diamino-6-(5-phospho-D-ribosylamino)pyrimidin-4(3H)-one. GTP + 4 H2O <=> Formate + 2,5-Diamino-6-(5-phospho-D-ribosylamino)pyrimidin-4(3H)-one + 2 Orthophosphate (R00425, EC 3.5.4.25). Catalysed by 3,4-dihydroxy 2-butanone 4-phosphate synthase / GTP cyclohydrolase II: ribB (DK65_929).
(2) 2,5-Diamino-6-(5-phospho-D-ribosylamino)pyrimidin-4(3H)-one <=> 5-Amino-6-(5'-phosphoribosylamino)uracil. 2,5-Diamino-6-(5-phospho-D-ribosylamino)pyrimidin-4(3H)-one + H2O <=> 5-Amino-6-(5'-phosphoribosylamino)uracil + Ammonia (R03459, EC 3.5.4.26). Catalysed by diaminohydroxyphosphoribosylaminopyrimidine deaminase / 5-amino-6-(5-phosphoribosylamino)uracil reductase: ribD (DK65_599).
(3) 5-Amino-6-(5'-phosphoribosylamino)uracil <=> 5-Amino-6-(5'-phospho-D-ribitylamino)uracil. 5-Amino-6-(5'-phospho-D-ribitylamino)uracil + NADP+ <=> 5-Amino-6-(5'-phosphoribosylamino)uracil + NADPH + H+ (R03458, EC 1.1.1.193). Catalysed by diaminohydroxyphosphoribosylaminopyrimidine deaminase / 5-amino-6-(5-phosphoribosylamino)uracil reductase: ribD.
(4) 5-Amino-6-(5'-phospho-D-ribitylamino)uracil <=> 5-Amino-6-(1-D-ribitylamino)uracil. Reaction R07280. No gene is listed for this step.
(5) New starting compound: D-Ribulose 5-phosphate <=> L-3,4-Dihydroxybutan-2-one 4-phosphate. D-Ribulose 5-phosphate <=> L-3,4-Dihydroxybutan-2-one 4-phosphate + Formate (R07281, EC 4.1.99.12). Catalysed by 3,4-dihydroxy 2-butanone 4-phosphate synthase / GTP cyclohydrolase II: ribB.
(6) 5-Amino-6-(1-D-ribitylamino)uracil + L-3,4-Dihydroxybutan-2-one 4-phosphate <=> 6,7-Dimethyl-8-(D-ribityl)lumazine. 5-Amino-6-(1-D-ribitylamino)uracil + L-3,4-Dihydroxybutan-2-one 4-phosphate <=> 6,7-Dimethyl-8-(D-ribityl)lumazine + 2 H2O + Orthophosphate (R04457, EC 2.5.1.78). Catalysed by 6,7-dimethyl-8-ribityllumazine synthase: ribH2 (DK65_2941), ribH (DK65_597).
(7) 6,7-Dimethyl-8-(D-ribityl)lumazine <=> Riboflavin. 2 6,7-Dimethyl-8-(D-ribityl)lumazine <=> Riboflavin + 5-Amino-6-(1-D-ribitylamino)uracil (R00066, EC 2.5.1.9). Catalysed by riboflavin synthase: ribE (DK65_598).
(8) Riboflavin <=> FMN. ATP + Riboflavin <=> ADP + FMN (R00549, EC 2.7.1.26). Catalysed by riboflavin kinase / FMN adenylyltransferase: ribF (DK65_2275).
(9) FMN <=> FAD. ATP + FMN <=> Diphosphate + FAD (R00161, EC 2.7.7.2). Catalysed by riboflavin kinase / FMN adenylyltransferase: ribF.

Methionine biosynthesis, aspartate => homoserine => methionine (module M00017, partly present):
(1) L-Aspartate <=> 4-Phospho-L-aspartate. Reaction R00480 (DK65_1647), as in step 1 of module M00016.
(2) 4-Phospho-L-aspartate <=> L-Aspartate 4-semialdehyde. Reaction R02291 (asd), as in step 2 of module M00016.
(3) L-Aspartate 4-semialdehyde <=> L-Homoserine. Reaction R01773 (DK65_106), as in step 3 of module M00018. Alternatively: Reaction R01775 (DK65_106), as in step 3 of module M00018.
(4) L-Homoserine <=> O-Succinyl-L-homoserine. Succinyl-CoA + L-Homoserine <=> CoA + O-Succinyl-L-homoserine (R01777, EC 2.3.1.46). Catalysed by homoserine O-succinyltransferase/O-acetyltransferase: metA (DK65_3136).
(5) O-Succinyl-L-homoserine <=> L-Cystathionine. Reaction R03260. No gene is listed for this step.
(6) From the product of step 3: L-Homoserine <=> O-Phospho-L-homoserine. Reaction R01771 (thrB), as in step 4 of module M00018.
(7) O-Phospho-L-homoserine <=> L-Cystathionine. Reaction R13363. No gene is listed for this step.
(8) L-Cystathionine <=> L-Homocysteine. L-Cystathionine + H2O <=> L-Homocysteine + Ammonia + Pyruvate (R01286, EC 4.4.1.13). Catalysed by cysteine-S-conjugate beta-lyase: metC (DK65_623).
(9) L-Homocysteine <=> L-Methionine. 5-Methyltetrahydrofolate + L-Homocysteine <=> Tetrahydrofolate + L-Methionine (R00946, EC 2.1.1.13). Catalysed by 5-methyltetrahydrofolate--homocysteine methyltransferase: metH (DK65_1181).

Pimeloyl-ACP biosynthesis, BioC-BioH pathway, malonyl-ACP => pimeloyl-ACP (module M00572, partly present):
(1) Malonyl-[acyl-carrier protein] <=> Malonyl-[acp] methyl ester. Reaction R09543. No gene is listed for this step.
(2) Malonyl-[acp] methyl ester <=> 3-Ketoglutaryl-[acp] methyl ester. Malonyl-[acp] methyl ester + Malonyl-[acyl-carrier protein] <=> 3-Ketoglutaryl-[acp] methyl ester + CO2 + Acyl-carrier protein (R10115, EC 2.3.1.179, 2.3.1.41). Catalysed by 3-oxoacyl-[acyl-carrier-protein] synthase I: DK65_1372; 3-oxoacyl-[acyl-carrier-protein] synthase II: DK65_516, DK65_517, fabF.
(3) 3-Ketoglutaryl-[acp] methyl ester <=> 3-Hydroxyglutaryl-[acp] methyl ester. 3-Ketoglutaryl-[acp] methyl ester + NADPH + H+ <=> 3-Hydroxyglutaryl-[acp] methyl ester + NADP+ (R10116, EC 1.1.1.100). Catalysed by 3-oxoacyl-[acyl-carrier protein] reductase: DK65_2109, DK65_2426, DK65_2640, DK65_2865, fabG.
(4) 3-Hydroxyglutaryl-[acp] methyl ester <=> Enoylglutaryl-[acp] methyl ester. 3-Hydroxyglutaryl-[acp] methyl ester <=> Enoylglutaryl-[acp] methyl ester + H2O (R10117, EC 4.2.1.59). Catalysed by 3-hydroxyacyl-[acyl-carrier-protein] dehydratase: fabZ.
(5) Enoylglutaryl-[acp] methyl ester <=> Glutaryl-[acp] methyl ester. Enoylglutaryl-[acp] methyl ester + NADPH + H+ <=> Glutaryl-[acp] methyl ester + NADP+ (R10118, EC 1.3.1.10). Catalysed by enoyl-[acyl-carrier protein] reductase I: DK65_1373, DK65_937.
(6) Glutaryl-[acp] methyl ester <=> 3-Ketopimeloyl-[acp] methyl ester. Glutaryl-[acp] methyl ester + Malonyl-[acyl-carrier protein] <=> 3-Ketopimeloyl-[acp] methyl ester + CO2 + Acyl-carrier protein (R10119, EC 2.3.1.179, 2.3.1.41). Catalysed by 3-oxoacyl-[acyl-carrier-protein] synthase I: DK65_1372; 3-oxoacyl-[acyl-carrier-protein] synthase II: DK65_516, DK65_517, fabF.
(7) 3-Ketopimeloyl-[acp] methyl ester <=> 3-Hydroxypimeloyl-[acp] methyl ester. 3-Ketopimeloyl-[acp] methyl ester + NADPH + H+ <=> 3-Hydroxypimeloyl-[acp] methyl ester + NADP+ (R10120, EC 1.1.1.100). Catalysed by 3-oxoacyl-[acyl-carrier protein] reductase: DK65_2109, DK65_2426, DK65_2640, DK65_2865, fabG.
(8) 3-Hydroxypimeloyl-[acp] methyl ester <=> Enoylpimeloyl-[acp] methyl ester. 3-Hydroxypimeloyl-[acp] methyl ester <=> Enoylpimeloyl-[acp] methyl ester + H2O (R10121, EC 4.2.1.59). Catalysed by 3-hydroxyacyl-[acyl-carrier-protein] dehydratase: fabZ.
(9) Enoylpimeloyl-[acp] methyl ester <=> Pimeloyl-[acyl-carrier protein] methyl ester. Enoylpimeloyl-[acp] methyl ester + NADPH + H+ <=> Pimeloyl-[acyl-carrier protein] methyl ester + NADP+ (R10122, EC 1.3.1.10). Catalysed by enoyl-[acyl-carrier protein] reductase I: DK65_1373, DK65_937.
(10) Pimeloyl-[acyl-carrier protein] methyl ester <=> Pimeloyl-[acyl-carrier protein]. Reaction R09725. No gene is listed for this step.

C5 isoprenoid biosynthesis, non-mevalonate pathway (module M00096, partly present):
(1) D-Glyceraldehyde 3-phosphate + Pyruvate <=> 1-Deoxy-D-xylulose 5-phosphate. Pyruvate + D-Glyceraldehyde 3-phosphate <=> 1-Deoxy-D-xylulose 5-phosphate + CO2 (R05636, EC 2.2.1.7). Catalysed by 1-deoxy-D-xylulose-5-phosphate synthase: dxs (DK65_922).
(2) 1-Deoxy-D-xylulose 5-phosphate <=> 2-C-Methyl-D-erythritol 4-phosphate. Reaction R05688. No gene is listed for this step.
(3) 2-C-Methyl-D-erythritol 4-phosphate <=> 4-(Cytidine 5'-diphospho)-2-C-methyl-D-erythritol. 2-C-Methyl-D-erythritol 4-phosphate + CTP <=> 4-(Cytidine 5'-diphospho)-2-C-methyl-D-erythritol + Diphosphate (R05633, EC 2.7.7.60). Catalysed by 2-C-methyl-D-erythritol 4-phosphate cytidylyltransferase / 2-C-methyl-D-erythritol 2,4-cyclodiphosphate synthase: ispD (DK65_253).
(4) 4-(Cytidine 5'-diphospho)-2-C-methyl-D-erythritol <=> 2-Phospho-4-(cytidine 5'-diphospho)-2-C-methyl-D-erythritol. 4-(Cytidine 5'-diphospho)-2-C-methyl-D-erythritol + ATP <=> 2-Phospho-4-(cytidine 5'-diphospho)-2-C-methyl-D-erythritol + ADP (R05634, EC 2.7.1.148). Catalysed by 4-diphosphocytidyl-2-C-methyl-D-erythritol kinase: ispE (DK65_961).
(5) 2-Phospho-4-(cytidine 5'-diphospho)-2-C-methyl-D-erythritol <=> 2-C-Methyl-D-erythritol 2,4-cyclodiphosphate. 2-Phospho-4-(cytidine 5'-diphospho)-2-C-methyl-D-erythritol <=> 2-C-Methyl-D-erythritol 2,4-cyclodiphosphate + CMP (R05637, EC 4.6.1.12). Catalysed by 2-C-methyl-D-erythritol 4-phosphate cytidylyltransferase / 2-C-methyl-D-erythritol 2,4-cyclodiphosphate synthase: ispD.
(6) 2-C-Methyl-D-erythritol 2,4-cyclodiphosphate <=> 1-Hydroxy-2-methyl-2-butenyl 4-diphosphate. 2-C-Methyl-D-erythritol 2,4-cyclodiphosphate + 2 Reduced ferredoxin <=> 1-Hydroxy-2-methyl-2-butenyl 4-diphosphate + H2O + 2 Oxidized ferredoxin (R08689, EC 1.17.7.1). Catalysed by (E)-4-hydroxy-3-methylbut-2-enyl-diphosphate synthase: ispG (DK65_1733). Alternatively: 1-Hydroxy-2-methyl-2-butenyl 4-diphosphate + H2O + Oxidized flavodoxin <=> 2-C-Methyl-D-erythritol 2,4-cyclodiphosphate + Reduced flavodoxin (R10859, EC 1.17.7.3). Catalysed by (E)-4-hydroxy-3-methylbut-2-enyl-diphosphate synthase: ispG.
(7) 1-Hydroxy-2-methyl-2-butenyl 4-diphosphate <=> Isopentenyl diphosphate. 1-Hydroxy-2-methyl-2-butenyl 4-diphosphate + 2 Reduced ferredoxin + 2 H+ <=> Isopentenyl diphosphate + 2 Oxidized ferredoxin + H2O (R05884, EC 1.17.7.4). Catalysed by 4-hydroxy-3-methylbut-2-en-1-yl diphosphate reductase: ispH (DK65_885).
(8) Isopentenyl diphosphate <=> Dimethylallyl diphosphate. Reaction R01123. No gene is listed for this step.

Ubiquinone biosynthesis, O2-independent, prokaryotes, chorismate (+ polyprenyl-PP) => ubiquinol (module M00989, partly present):
(1) Chorismate <=> 4-Hydroxybenzoate. Reaction R01302. No gene is listed for this step.
(2) 4-Hydroxybenzoate + all-trans-Polyprenyl diphosphate <=> 4-Hydroxy-3-polyprenylbenzoate. all-trans-Polyprenyl diphosphate + 4-Hydroxybenzoate <=> 4-Hydroxy-3-polyprenylbenzoate + Diphosphate (R05000, EC 2.5.1.39). Catalysed by 4-hydroxybenzoate polyprenyltransferase: ubiA (DK65_941).
(3) 4-Hydroxy-3-polyprenylbenzoate <=> 2-Polyprenylphenol. 2-Polyprenylphenol + CO2 <=> 4-Hydroxy-3-polyprenylbenzoate (R04985, EC 4.1.1.98). Catalysed by 4-hydroxy-3-polyprenylbenzoate decarboxylase: ubiD (DK65_2185); flavin prenyltransferase: DK65_2184.
(4) 2-Polyprenylphenol <=> 2-Polyprenyl-6-hydroxyphenol. 2-Polyprenylphenol + Prephenate + Acceptor <=> 2-Polyprenyl-6-hydroxyphenol + Phenylpyruvate + CO2 + Reduced acceptor (R13439, EC 1.97.1.15). Catalysed by 2-(all-trans-polyprenyl)phenol 6-hydroxylase (prephenate) UbiU: DK65_2187; 2-(all-trans-polyprenyl)phenol 6-hydroxylase (prephenate) UbiV: DK65_2188.
(5) 2-Polyprenyl-6-hydroxyphenol <=> 2-Polyprenyl-6-methoxyphenol. 2-Polyprenyl-6-hydroxyphenol + S-Adenosyl-L-methionine <=> 2-Polyprenyl-6-methoxyphenol + S-Adenosyl-L-homocysteine (R08769, EC 2.1.1.222). Catalysed by 2-polyprenyl-6-hydroxyphenyl methylase / 3-demethylubiquinone-9 3-methyltransferase: ubiG (DK65_1646).
(6) 2-Polyprenyl-6-methoxyphenol <=> 2-Methoxy-6-all-trans-polyprenyl-1,4-benzoquinol. 2-Polyprenyl-6-methoxyphenol + Prephenate + Acceptor <=> 2-Methoxy-6-all-trans-polyprenyl-1,4-benzoquinol + Phenylpyruvate + CO2 + Reduced acceptor (R13440, EC 1.97.1.15). Catalysed by 2-(all-trans-polyprenyl)phenol 6-hydroxylase (prephenate) UbiU: DK65_2187; 2-(all-trans-polyprenyl)phenol 6-hydroxylase (prephenate) UbiV: DK65_2188.
(7) 2-Methoxy-6-all-trans-polyprenyl-1,4-benzoquinol <=> 5-Methoxy-2-methyl-3-(all-trans-polyprenyl)benzene-1,4-diol. S-Adenosyl-L-methionine + 2-Methoxy-6-all-trans-polyprenyl-1,4-benzoquinol <=> S-Adenosyl-L-homocysteine + 5-Methoxy-2-methyl-3-(all-trans-polyprenyl)benzene-1,4-diol (R09737, EC 2.1.1.201). Catalysed by demethylmenaquinone methyltransferase / 2-methoxy-6-polyprenyl-1,4-benzoquinol methylase: DK65_2592.
(8) 5-Methoxy-2-methyl-3-(all-trans-polyprenyl)benzene-1,4-diol <=> 3-Demethylubiquinol. 5-Methoxy-2-methyl-3-(all-trans-polyprenyl)benzene-1,4-diol + Prephenate + Acceptor <=> 3-Demethylubiquinol + Phenylpyruvate + CO2 + Reduced acceptor (R13441, EC 1.97.1.15). Catalysed by 2-(all-trans-polyprenyl)phenol 6-hydroxylase (prephenate) UbiU: DK65_2187; 2-(all-trans-polyprenyl)phenol 6-hydroxylase (prephenate) UbiV: DK65_2188.
(9) 3-Demethylubiquinol <=> Ubiquinol. S-Adenosyl-L-methionine + 3-Demethylubiquinol <=> S-Adenosyl-L-homocysteine + Ubiquinol (R12657, EC 2.1.1.64). Catalysed by 2-polyprenyl-6-hydroxyphenyl methylase / 3-demethylubiquinone-9 3-methyltransferase: ubiG.

De novo pyrimidine biosynthesis, glutamine (+ PRPP) => UMP (module M00051, partly present):
(1) L-Glutamine <=> Carbamoyl phosphate. 2 ATP + L-Glutamine + HCO3- + H2O <=> 2 ADP + Orthophosphate + L-Glutamate + Carbamoyl phosphate (R00575, EC 6.3.5.5). Catalysed by carbamoyl-phosphate synthase large subunit: carB (DK65_1992); carbamoyl-phosphate synthase small subunit: carA (DK65_1996).
(2) Carbamoyl phosphate <=> N-Carbamoyl-L-aspartate. Carbamoyl phosphate + L-Aspartate <=> Orthophosphate + N-Carbamoyl-L-aspartate (R01397, EC 2.1.3.2). Catalysed by aspartate carbamoyltransferase catalytic subunit: pyrB (DK65_3031).
(3) N-Carbamoyl-L-aspartate <=> (S)-Dihydroorotate. (S)-Dihydroorotate + H2O <=> N-Carbamoyl-L-aspartate (R01993, EC 3.5.2.3). Catalysed by dihydroorotase: pyrC (DK65_3030), pyrC (DK65_694).
(4) (S)-Dihydroorotate <=> Orotate. (S)-Dihydroorotate + Quinone <=> Orotate + Hydroquinone (R01868, EC 1.3.5.2). Catalysed by dihydroorotate dehydrogenase: pyrD (DK65_1031).
(5) Orotate + 5-Phospho-alpha-D-ribose 1-diphosphate <=> Orotidine 5'-phosphate. Orotidine 5'-phosphate + Diphosphate <=> Orotate + 5-Phospho-alpha-D-ribose 1-diphosphate (R01870, EC 2.4.2.10). Catalysed by orotate phosphoribosyltransferase: pyrE (DK65_709).
(6) Orotidine 5'-phosphate <=> UMP. Orotidine 5'-phosphate <=> UMP + CO2 (R00965, EC 4.1.1.23). Catalysed by orotidine-5'-phosphate decarboxylase: pyrF (DK65_1411).

Pyridoxal phosphate biosynthesis, erythrose-4P => pyridoxal-P (module M00124, partly present):
(1) D-Erythrose 4-phosphate <=> 4-Phospho-D-erythronate. Reaction R01825. No gene is listed for this step.
(2) 4-Phospho-D-erythronate <=> 2-Oxo-3-hydroxy-4-phosphobutanoate. Reaction R04210. No gene is listed for this step.
(3) 2-Oxo-3-hydroxy-4-phosphobutanoate <=> O-Phospho-4-hydroxy-L-threonine. O-Phospho-4-hydroxy-L-threonine + 2-Oxoglutarate <=> 2-Oxo-3-hydroxy-4-phosphobutanoate + L-Glutamate (R05085, EC 2.6.1.52). Catalysed by phosphoserine aminotransferase: DK65_1813.
(4) O-Phospho-4-hydroxy-L-threonine <=> 2-Amino-3-oxo-4-phosphonooxybutyrate. O-Phospho-4-hydroxy-L-threonine + NAD+ <=> 2-Amino-3-oxo-4-phosphonooxybutyrate + NADH + H+ (R05681, EC 1.1.1.262). Catalysed by 4-hydroxythreonine-4-phosphate dehydrogenase: pdxA (DK65_680).
